One subsystem of SRR9206068.asm1 (Gibbons-Lab/2021_microbiome_course_data), a genome-scale metabolic model of an organism or community that the file does not name: 4 reactions and 3 genes.
The model file names no subsystems; reactions are grouped by the subsystem or pathway that their identifiers have in BiGG, VMH, KEGG or MetaCyc, so a group may be only a fragment of its pathway.

- Dehydroglycine + H2O + H+ → Glyoxylate + Ammonium in the cytosol. Dehydroglycine Hydratase, spontaneous (no gene).
- 2 Glyoxylate + H+ → 2-Hydroxy-3-oxopropanoate + CO2 in the cytosol. Glyoxalate carboligase (EC 4.1.1.47), encoded by k141_42_42.
- Glyoxylate + H+ + NADH → Glycolate + NAD+ in the cytosol. Glycolate dehydrogenase (NAD) (EC 1.1.1.26, 1.1.1.29, 1.1.1.79), encoded by k141_43_844 or k141_49_63.
- Glyoxylate + H+ + NADPH → Glycolate + NADP+ in the cytosol. Glycolate dehydrogenase (NADP) (EC 1.1.1.79), encoded by k141_43_844 or k141_49_63.

Genes: k141_42_42, k141_43_844, k141_49_63

Subsystem: Glyoxylate Metabolism